One subsystem of SRR9274786.asm1 (Gibbons-Lab/2021_microbiome_course_data), a genome-scale metabolic model of an organism or community that the file does not name: 7 reactions and 8 genes.
The model file names no subsystems; reactions are grouped by the subsystem or pathway that their identifiers have in BiGG, VMH, KEGG or MetaCyc, so a group may be only a fragment of its pathway.

1. 1,3-propanediol dehydrogenase, EC 1.1.1.202
   3-Hydroxypropanal + H+ + NADH ⇌ 1,3-Propanediol + NAD+  (cytosol)
   Genes: k141_375_6
   Rhea 23188, 23189; KEGG R03119; MetaNetX MNXR94691

2. Isobutyryl-CoA mutase, EC 5.4.99.13
   Butanoyl-CoA ⇌ Isobutyryl-CoA  (cytosol)
   Genes: k141_39_10
   Rhea 13141, 13142; KEGG R01181; MetaNetX MNXR100777

3. Inositol 2-dehydrogenase, EC 1.1.1.18
   Myo-Inositol + NAD+ → 2-Inosose + H+ + NADH  (cytosol)
   Genes: k141_271_14
   Rhea 16949, 16950; KEGG R01183; MetaNetX MNXR100842

4. 3-oxoacid CoA-transferase (Succinyl-CoA: acetoacetate), EC 2.8.3.5
   Acetoacetate + Succinyl-CoA ⇌ Acetoacetyl-CoA + Succinate  (cytosol)
   Genes: k141_245_15
   Rhea 25480, 25481; KEGG R00410; MetaNetX MNXR102148

5. Fumarate reductase / succinate dehydrogenase (irreversible) (periplasmic, membrane potential dissipating)
   2 H+ [periplasm] + Menaquinone 8 [cytosol] + Succinate [cytosol] → Fumarate [cytosol] + 2 H+ [cytosol] + Menaquinol 8 [cytosol]
   Genes: k141_43_2 and k141_43_3 and k141_43_4
   MetaNetX MNXR99638

6. Pyruvate,phosphate dikinase., EC 2.7.9.1
   ATP + Phosphate + Pyruvate → AMP + H+ + Phosphoenolpyruvate + Diphosphate  (cytosol)
   Genes: k141_209_19
   Rhea 10756, 10757; KEGG R00206; MetaNetX MNXR103107

7. Vinylacetyl-CoA Delta-isomerase, EC 5.3.3.3
   Vinylacetyl-CoA ⇌ Crotonoyl-CoA  (cytosol)
   Rhea 10572, 10573; KEGG R03031; MetaNetX MNXR105181

Subsystem: Central Metabolism